Pathway: Aminobenzoate degradation - Bacillus subtilis subsp. subtilis OH 131.1
KEGG pathway bsus00627
Organism: Bacillus subtilis subsp. subtilis OH 131.1 (Prokaryotes > Bacteria > Bacilli > Bacillus)
The steps and any description are KEGG's general ones. This genome's genes are matched to them by orthology.
Class: Metabolism > Xenobiotics biodegradation and metabolism

Reactions:
- Benzoyl phosphate => Benzoate. Benzoyl phosphate + H2O <=> Benzoate + Orthophosphate (R01421, EC 3.6.1.7). Catalysed by acylphosphatase: Q433_04310.
- Phenol => 4-Hydroxybenzoate. 4-Hydroxybenzoate <=> Phenol + CO2 (R01238, EC 4.1.1.61). Catalysed by vanillate/4-hydroxybenzoate decarboxylase subunit C: Q433_02170.
